Lactobacillus delbrueckii subsp. delbrueckii DSM 20074 = JCM 1012 (Tjmoutinho/Lactobacillus): Fatty acid biosynthesis
Organism: Lactobacillus delbrueckii subsp. delbrueckii DSM 20074 = JCM 1012
18 reactions and 4 genes.
The model file names no subsystems; reactions are grouped by the subsystem or pathway that their identifiers have in BiGG, VMH, KEGG or MetaCyc, so a group may be only a fragment of its pathway.

- NADH + 2 H+ + (2E)-Dodecenoyl-[acp] -> NAD + Dodecanoyl-ACP in the cytosol. Dodecanoyl-[acyl-carrier protein]:malonyl-CoA C-acyltransferase(decarboxylating, oxoacyl- and enoyl-reducing) (EC 1.3.1.9, 2.3.1.86), encoded by 1423823_._4_._peg_._416.
- Dodecanoyl-ACP + Malonyl-acyl-carrierprotein- -> CO2 + 3-oxotetradecanoyl-acp + ACP in the cytosol. dodecanoyl-[acyl-carrier-protein]:malonyl-[acyl-carrier-protein] C-acyltransferase (decarboxylating) (EC 2.3.1.179, 2.3.1.180, 2.3.1.41), encoded by 1423823_._4_._peg_._405 and 1423823_._4_._peg_._410.
- CoA + H+ + hexadecanoyl-acp <-> Palmitoyl-CoA + ACP in the cytosol. [Acyl-carrier-protein] acetyltransferase, encoded by 1423823_._4_._peg_._408.
- H+ + Malonyl-CoA + ACP <-> CoA + Malonyl-acyl-carrierprotein- in the cytosol. Malonyl-CoA:[acyl-carrier-protein] S-malonyltransferase (EC 2.3.1.39, 2.3.1.85, 2.3.1.86), encoded by 1423823_._4_._peg_._408.
- Butyryl-ACP + Malonyl-acyl-carrierprotein- -> CO2 + 3-Oxohexanoyl-[acp] + ACP in the cytosol. butyryl-[acyl-carrier protein]:malonyl-[acyl-carrier-protein] C-acyltransferase (decarboxylating) (EC 2.3.1.179, 2.3.1.180, 2.3.1.41), encoded by 1423823_._4_._peg_._405 and 1423823_._4_._peg_._410.
- Acetyl-CoA + ACP <-> CoA + Acetyl-ACP in the cytosol. acetyl-CoA:[acyl-carrier-protein] S-acetyltransferase (EC 2.3.1.179, 2.3.1.180, 2.3.1.38), encoded by 1423823_._4_._peg_._405 and 1423823_._4_._peg_._410.
- Malonyl-acyl-carrierprotein- + Acetyl-ACP -> CO2 + Acetoacetyl-ACP + ACP in the cytosol. Acyl-[acyl-carrier-protein]:malonyl-[acyl-carrier-protein] C-acyltransferase (decarboxylating) (EC 2.3.1.179, 2.3.1.180, 2.3.1.41), encoded by 1423823_._4_._peg_._405 and 1423823_._4_._peg_._410.
- H+ + Hexanoyl-ACP + Malonyl-acyl-carrierprotein- -> CO2 + 3-oxooctanoyl-acp + ACP in the cytosol. hexanoyl-[acyl-carrier protein]:malonyl-[acyl-carrier-protein] C-acyltransferase (decarboxylating) (EC 2.3.1.179, 2.3.1.180, 2.3.1.41), encoded by 1423823_._4_._peg_._405 and 1423823_._4_._peg_._410.
- Decanoyl-ACP + Malonyl-acyl-carrierprotein- -> CO2 + 3-oxododecanoyl-acp + ACP in the cytosol. Decanoyl-[acyl-carrier protein]:malonyl-[acyl-carrier-protein] C-acyltransferase (decarboxylating) (EC 2.3.1.179, 2.3.1.180, 2.3.1.41), encoded by 1423823_._4_._peg_._405 and 1423823_._4_._peg_._410.
- Myristoyl-ACP + Malonyl-acyl-carrierprotein- -> CO2 + 3-oxohexadecanoyl-acp + ACP in the cytosol. Tetradecanoyl-[acyl-carrier protein]:malonyl-[acyl-carrier-protein] C-acyltransferase (decarboxylating) (EC 2.3.1.179, 2.3.1.180, 2.3.1.41), encoded by 1423823_._4_._peg_._405 and 1423823_._4_._peg_._410.
- Octanoyl-ACP + Malonyl-acyl-carrierprotein- -> CO2 + 3-oxodecanoyl-acp + ACP in the cytosol. Octanoyl-[acyl-carrier protein]:malonyl-[acyl-carrier-protein] C-acyltransferase (decarboxylating) (EC 2.3.1.179, 2.3.1.180, 2.3.1.41), encoded by 1423823_._4_._peg_._405 and 1423823_._4_._peg_._410.
- NADH + 2 H+ + (2E)-Decenoyl-[acp] -> NAD + Decanoyl-ACP in the cytosol. Decanoyl-[acyl-carrier protein]:malonyl-CoA C-acyltransferase(decarboxylating, oxoacyl- and enoyl-reducing) (EC 1.3.1.9, 2.3.1.86), encoded by 1423823_._4_._peg_._416.
- NADH + 2 H+ + But-2-enoyl-[acyl-carrier protein] -> NAD + Butyryl-ACP in the cytosol. Butyryl-[acyl-carrier protein]:malonyl-CoA C-acyltransferase(decarboxylating, oxoacyl- and enoyl-reducing) (EC 1.3.1.9, 2.3.1.86), encoded by 1423823_._4_._peg_._416.
- NADH + H+ + (2E)-Octadecenoyl-[acp] <-> NAD + Stearoyl-[acyl-carrier protein] in the cytosol. rxn07579 (EC 1.3.1.-, 1.3.1.9), encoded by 1423823_._4_._peg_._416.
- NADH + H+ + (2E)-Octenoyl-[acp] -> NAD + Octanoyl-ACP in the cytosol. Octanoyl-[acyl-carrier protein]:malonyl-CoA C-acyltransferase(decarboxylating, oxoacyl- and enoyl-reducing) (EC 1.3.1.9, 2.3.1.86), encoded by 1423823_._4_._peg_._416.
- NADH + H+ + (2E)-Hexadecenoyl-[acp] -> NAD + hexadecanoyl-acp in the cytosol. Hexadecanoyl-[acyl-carrier protein]:malonyl-CoA C-acyltransferase(decarboxylating, oxoacyl- and enoyl-reducing) (EC 1.3.1.9, 2.3.1.86), encoded by 1423823_._4_._peg_._416.
- NADH + 2 H+ + (2E)-Tetradecenoyl-[acp] -> NAD + Myristoyl-ACP in the cytosol. Tetradecanoyl-[acyl-carrier protein]:malonyl-CoA C-acyltransferase(decarboxylating, oxoacyl- and enoyl-reducing) (EC 1.3.1.9, 2.3.1.86), encoded by 1423823_._4_._peg_._416.
- NADH + H+ + (2E)-Hexenoyl-[acp] -> NAD + Hexanoyl-ACP in the cytosol. Hexanoyl-[acyl-carrier protein]:malonyl-CoA C-acyltransferase(decarboxylating, oxoacyl- and enoyl-reducing) (EC 1.3.1.9, 2.3.1.86), encoded by 1423823_._4_._peg_._416.